Staphylococcus_intermedius_ATCC_27335 (opencobra/cobratoolbox): Pentose and glucuronate interconversions
Organism: Staphylococcus intermedius
4 reactions and 4 genes.

- L-arabinose ⇌ L-Ribulose in the cytosol. L-arabinose isomerase (EC 5.3.1.4, 5.3.1.5), encoded by g.31991.CDS.1619.
- L-Ribulose 5-phosphate ⇌ L-Xylulose 5-phosphate in the cytosol. L-ribulose-5-phosphate 3-epimerase, encoded by g.31991.CDS.741.
- L-Ribulose 5-phosphate ⇌ D-xylulose 5-phosphate(2-) in the cytosol. L-ribulose-phosphate 4-epimerase (EC 5.1.3.4), encoded by g.31991.CDS.1258.
- aldehydo-D-xylose ⇌ D-xylulose in the cytosol. xylose isomerase (EC 5.3.1.5), encoded by g.31991.CDS.41.

Genes: g.31991.CDS.1619, g.31991.CDS.741, g.31991.CDS.1258, g.31991.CDS.41